DNA replication - Thermaerobacter sp. PB12/4term
KEGG pathway thep03030
Organism: Thermaerobacter sp. PB12/4term (Prokaryotes > Bacteria > Clostridia > Thermaerobacter)
The steps and any description are KEGG's general ones. This genome's genes are matched to them by orthology.
Class: Genetic Information Processing > Replication and repair

[Genes]
* DYI95_001605: DNA polymerase III subunit alpha [K02337; EC 2.7.7.7]
* dnaX (DYI95_000120): DNA polymerase III subunit gamma/tau [K02343; EC 2.7.7.7]
* DYI95_000190: hypothetical protein [K02341; EC 2.7.7.7]
* holA (DYI95_010930): DNA polymerase III subunit delta [K02340; EC 2.7.7.7]
* dnaN (DYI95_000010): DNA polymerase III subunit beta [K02338; EC 2.7.7.7]
* dnaB (DYI95_011800): replicative DNA helicase [K02314; EC 5.6.2.3]
* DYI95_010610: DNA primase [K02316; EC 2.7.7.101]
* ssb (DYI95_011820): single-stranded DNA-binding protein [K03111]
* DYI95_010310: reverse transcriptase-like protein [K22316; EC 3.1.26.4, 3.1.3.73]
* DYI95_004795: ribonuclease HII [K03470; EC 3.1.26.4]
* polA (DYI95_001855): DNA polymerase I [K02335; EC 2.7.7.7]
* ligA (DYI95_001250): NAD-dependent DNA ligase LigA [K01972; EC 6.5.1.2]
